SRR9220113.asm1 (Gibbons-Lab/2021_microbiome_course_data): Aromatic Compound degradation
Organism: an organism or community that the file does not name
8 reactions and 7 genes.
The model file names no subsystems; reactions are grouped by the subsystem or pathway that their identifiers have in BiGG, VMH, KEGG or MetaCyc, so a group may be only a fragment of its pathway.

reaction | equation | compartment | EC | gene rule | PMID
Benzyl alcohol dehydrogenase | Benzyl alcohol + NAD+ <=> Benzaldehyde + H+ + NADH | cytosol | 1.1.1.1, 1.1.1.21, 1.1.1.90 | k141_170_32 | -
Benzaldehyde dehydrogenase | Benzaldehyde + H2O + NAD+ <=> Benzoate + 2 H+ + NADH | cytosol | 1.2.1.28, 1.2.1.29 | k141_81_4 | -
Benzylsuccinate synthase | Fumarate + Toluene <=> Benzylsuccinate | cytosol | 4.1.99.11 | k141_149_15 and k141_149_16 | -
Benzylsuccinate CoA-transferase | Benzylsuccinate + Succinyl-CoA <=> Benzylsuccinyl-CoA + Succinate | cytosol | 2.8.3.15 | k141_171_5 | -
Benzylsuccinyl-CoA dehydrogenase | Benzylsuccinyl-CoA + FAD <=> FADH2 + E-Phenylitaconyl-CoA | cytosol | - | - | -
Phenylitaconyl-CoA hydratase | H2O + E-Phenylitaconyl-CoA <=> (Hydroxymethylphenyl)succinyl-CoA | cytosol | 4.2.1.- | k141_344_75 | -
2-[hydroxy(phenyl)methyl]-succinyl-CoA dehydrogenase | (Hydroxymethylphenyl)succinyl-CoA + NAD+ <=> H+ + NADH + O-Succinylbenzoyl-CoA | cytosol | - | k141_81_121 | -
4-hydroxybenzaldehyde dehydrogenase | 4-Hydroxybenzaldehyde + H2O + NAD+ <=> 4-Hydroxybenzoate + 2 H+ + NADH | cytosol | 1.2.1.28, 1.2.1.64 | k141_81_4 | -